Arginine and proline metabolism in an organism or community that the file does not name
Subsystem of ZS_bin_11_pep (JianfengLiu1/Biohydrogen_GEMs_iMeta), a genome-scale metabolic model of an organism or community that the file does not name. It holds 20 reactions and 17 genes.
The model file names no subsystems; reactions are grouped by the subsystem or pathway that their identifiers have in BiGG, VMH, KEGG or MetaCyc, so a group may be only a fragment of its pathway.

1. Acetylornithine transaminase (ACOTA), EC 2.6.1.11
   N2-Acetyl-L-ornithine + 2-Oxoglutarate <=> N-Acetyl-L-glutamate 5-semialdehyde + L-Glutamate  (cytosol)
   Genes: ZS_bin_11_GM001210

2. N-acetyl-g-glutamyl-phosphate reductase (AGPR), EC 1.2.1.38
   N-Acetyl-L-glutamate 5-semialdehyde + Nicotinamide adenine dinucleotide phosphate + Phosphate <=> N-Acetyl-L-glutamyl 5-phosphate + H+ + Nicotinamide adenine dinucleotide phosphate - reduced  (cytosol)
   Genes: ZS_bin_11_GM001206

3. N-acetylglutamate synthase (ACGS), EC 2.3.1.1
   Acetyl-CoA + L-Glutamate => N-Acetyl-L-glutamate + Coenzyme A + H+  (cytosol)
   Genes: ZS_bin_11_GM001208

4. Acetylglutamate kinase (ACGK), EC 2.7.2.8
   N-Acetyl-L-glutamate + ATP => N-Acetyl-L-glutamyl 5-phosphate + ADP  (cytosol)
   Genes: ZS_bin_11_GM001209

5. Glutamate 5-kinase (GLU5K), EC 2.7.2.11
   ATP + L-Glutamate => ADP + L-Glutamate 5-phosphate  (cytosol)
   Genes: ZS_bin_11_GM000859

6. Glutamate-5-semialdehyde dehydrogenase (G5SD), EC 1.2.1.41
   L-Glutamate 5-phosphate + H+ + Nicotinamide adenine dinucleotide phosphate - reduced => L-Glutamate 5-semialdehyde + Nicotinamide adenine dinucleotide phosphate + Phosphate  (cytosol)
   Genes: ZS_bin_11_GM000857

7. L-glutamate 5-semialdehyde dehydratase (spontaneous) (G5SADs)
   L-Glutamate 5-semialdehyde => 1-Pyrroline-5-carboxylate + H2O + H+  (cytosol)
   Genes: none (spontaneous)

8. Pyrroline-5-carboxylate reductase (P5CR), EC 1.5.1.2
   1-Pyrroline-5-carboxylate + 2 H+ + Nicotinamide adenine dinucleotide phosphate - reduced => Nicotinamide adenine dinucleotide phosphate + L-Proline  (cytosol)
   Genes: ZS_bin_11_GM000860

9. Pyrroline-5-carboxylate reductase(nadh) (P5CRx), EC 1.5.1.2, 1.5.99.8
   1-Pyrroline-5-carboxylate + 2 H+ + Nicotinamide adenine dinucleotide - reduced => Nicotinamide adenine dinucleotide + L-Proline  (cytosol)
   Genes: ZS_bin_11_GM000860

10. Ornithine transaminase (ORNTA), EC 2.6.1.13
   2-Oxoglutarate + Ornithine <=> L-Glutamate 5-semialdehyde + L-Glutamate  (cytosol)
   Genes: ZS_bin_11_GM001210

11. Ornithine carbamoyltransferase (OCBT), EC 2.1.3.3
   Carbamoyl phosphate + Ornithine <=> L-Citrulline + H+ + Phosphate  (cytosol)
   Genes: ZS_bin_11_GM000391

12. Argininosuccinate synthase (ARGSS), EC 6.3.4.5
   L-Aspartate + ATP + L-Citrulline => AMP + N(omega)-(L-Arginino)succinate + H+ + Diphosphate  (cytosol)
   Genes: ZS_bin_11_GM000887

13. Argininosuccinate lyase (ARGSL), EC 4.3.2.1
   N(omega)-(L-Arginino)succinate <=> L-Arginine + Fumarate  (cytosol)
   Genes: ZS_bin_11_GM000888

14. Arginine decarboxylase (ARGDC), EC 4.1.1.19
   L-Arginine + H+ => Agmatine + CO2  (cytosol)
   Genes: ZS_bin_11_GM000247

15. Agmatinase (AGMT), EC 3.5.3.11
   Agmatine + H2O => Putrescine + Urea  (cytosol)
   Genes: ZS_bin_11_GM000839

16. Putrescine Transaminase (PTRCTA), EC 2.6.1.29, 2.6.1.82
   2-Oxoglutarate + Putrescine => 4-Aminobutanal + L-Glutamate  (cytosol)
   Genes: ZS_bin_11_GM000418 or ZS_bin_11_GM000804 or ZS_bin_11_GM001078

17. Aminobutyraldehyde dehydrogenase (ABUTD), EC 1.2.1.-, 1.2.1.19, 1.2.1.3
   4-Aminobutanal + H2O + Nicotinamide adenine dinucleotide => 4-Aminobutanoate + 2 H+ + Nicotinamide adenine dinucleotide - reduced  (cytosol)
   Genes: ZS_bin_11_GM000664

18. 4-aminobutyrate transaminase (ABTA), EC 2.6.1.19
   4-Aminobutanoate + 2-Oxoglutarate => L-Glutamate + Succinic semialdehyde  (cytosol)
   Genes: ZS_bin_11_GM000418

19. Succinate-semialdehyde dehydrogenase (NAD) (SSALx), EC 1.2.1.16, 1.2.1.24
   H2O + Nicotinamide adenine dinucleotide + Succinic semialdehyde => 2 H+ + Nicotinamide adenine dinucleotide - reduced + Succinate  (cytosol)
   Genes: ZS_bin_11_GM000936

20. Succinate-semialdehyde dehydrogenase (NADP) (SSALy), EC 1.2.1.16, 1.2.1.79
   H2O + Nicotinamide adenine dinucleotide phosphate + Succinic semialdehyde => 2 H+ + Nicotinamide adenine dinucleotide phosphate - reduced + Succinate  (cytosol)
   Genes: ZS_bin_11_GM000936

Genes: ZS_bin_11_GM000418, ZS_bin_11_GM000664, ZS_bin_11_GM001209, ZS_bin_11_GM001208, ZS_bin_11_GM001210, ZS_bin_11_GM000839, ZS_bin_11_GM001206, ZS_bin_11_GM000247, ZS_bin_11_GM000888, ZS_bin_11_GM000887, ZS_bin_11_GM000857, ZS_bin_11_GM000859, ZS_bin_11_GM000391, ZS_bin_11_GM000860, ZS_bin_11_GM000804, ZS_bin_11_GM001078, ZS_bin_11_GM000936